One subsystem of Carnobacterium_maltaromaticum_S44_bc39_testmultiplegenomes (TheMEMOLab/SalmonMicrobialGenomeAtlas_SMGA), a genome-scale metabolic model of Carnobacterium maltaromaticum: 3 reactions and 11 genes.
The model file names no subsystems; reactions are grouped by the subsystem or pathway that their identifiers have in BiGG, VMH, KEGG or MetaCyc, so a group may be only a fragment of its pathway.

- ATP + Glycerol → ADP + H+ + Glycerol 3-phosphate in the cytosol. ATP glycerol 3 phosphotransferase (EC 2.7.1.30), encoded by Carnobacterium_maltaromaticum_S44_bc39__testmultiplegenomes.RAST.CDS.1268 or Carnobacterium_maltaromaticum_S44_bc39__testmultiplegenomes.RAST.CDS.1270 or Carnobacterium_maltaromaticum_S44_bc39__testmultiplegenomes.RAST.CDS.79 or Carnobacterium_maltaromaticum_S44_bc39__testmultiplegenomes.RAST.CDS.1269.
- Nicotinamide adenine dinucleotide + Glycerol ⇌ H+ + Nicotinamide adenine dinucleotide - reduced + Dihydroxyacetone in the cytosol. glycerol NAD plus 2 oxidoreductase (EC 1.1.1.6), encoded by Carnobacterium_maltaromaticum_S44_bc39__testmultiplegenomes.RAST.CDS.372 or Carnobacterium_maltaromaticum_S44_bc39__testmultiplegenomes.RAST.CDS.4267.
- Nicotinamide adenine dinucleotide + Glycerol ⇌ H+ + Nicotinamide adenine dinucleotide - reduced + D-Glyceraldehyde in the cytosol. Glycerol NAD plus oxidoreductase (EC 1.1.1.-, 1.1.1.1, 1.1.1.21), encoded by Carnobacterium_maltaromaticum_S44_bc39__testmultiplegenomes.RAST.CDS.1763 or Carnobacterium_maltaromaticum_S44_bc39__testmultiplegenomes.RAST.CDS.177 or Carnobacterium_maltaromaticum_S44_bc39__testmultiplegenomes.RAST.CDS.1764 or Carnobacterium_maltaromaticum_S44_bc39__testmultiplegenomes.RAST.CDS.2428 or Carnobacterium_maltaromaticum_S44_bc39__testmultiplegenomes.RAST.CDS.643.

Genes: Carnobacterium_maltaromaticum_S44_bc39__testmultiplegenomes.RAST.CDS.1268, Carnobacterium_maltaromaticum_S44_bc39__testmultiplegenomes.RAST.CDS.1270, Carnobacterium_maltaromaticum_S44_bc39__testmultiplegenomes.RAST.CDS.79, Carnobacterium_maltaromaticum_S44_bc39__testmultiplegenomes.RAST.CDS.1269, Carnobacterium_maltaromaticum_S44_bc39__testmultiplegenomes.RAST.CDS.372, Carnobacterium_maltaromaticum_S44_bc39__testmultiplegenomes.RAST.CDS.4267, Carnobacterium_maltaromaticum_S44_bc39__testmultiplegenomes.RAST.CDS.1763, Carnobacterium_maltaromaticum_S44_bc39__testmultiplegenomes.RAST.CDS.177, Carnobacterium_maltaromaticum_S44_bc39__testmultiplegenomes.RAST.CDS.1764, Carnobacterium_maltaromaticum_S44_bc39__testmultiplegenomes.RAST.CDS.2428, Carnobacterium_maltaromaticum_S44_bc39__testmultiplegenomes.RAST.CDS.643

Subsystem: Glycerolipid metabolism